A KEGG organism pathway
Organism: Escherichia coli O81 ED1a (commensal) (Prokaryotes > Bacteria > Enterobacteria > Escherichia)
The steps and any description are KEGG's general ones. This genome's genes are matched to them by orthology.

[Reactions]
2-Hydroxy-2,4-pentadienoate => 4-Hydroxy-2-oxopentanoate. 2-Hydroxy-2,4-pentadienoate + H2O <=> 4-Hydroxy-2-oxopentanoate (R02601, EC 4.2.1.80). Catalysed by 2-keto-4-pentenoate hydratase: mhpD (ECED1_0378).
4-Hydroxy-2-oxopentanoate => Pyruvate + Acetaldehyde. Acetaldehyde + Pyruvate <=> 4-Hydroxy-2-oxopentanoate (R00750, EC 4.1.3.39). Catalysed by 4-hydroxy 2-oxovalerate aldolase: mhpE (ECED1_0380).
Acetaldehyde => Acetyl-CoA. Acetaldehyde + CoA + NAD+ <=> Acetyl-CoA + NADH + H+ (R00228, EC 1.2.1.10). Catalysed by acetaldehyde dehydrogenase: mhpF (ECED1_0379).

The pathway described above: Dioxin degradation - Escherichia coli O81 ED1a (commensal)
KEGG pathway ecq00621
Class: Metabolism > Xenobiotics biodegradation and metabolism
